One subsystem of 166501.0 (lanl/friendlyNets), a genome-scale metabolic model of Thermobaculum terrenum: 5 reactions and 5 genes.
The model file names no subsystems; reactions are grouped by the subsystem or pathway that their identifiers have in BiGG, VMH, KEGG or MetaCyc, so a group may be only a fragment of its pathway.

1. ATP:D-fructose-6-phosphate 1-phosphotransferase, EC 2.7.1.11
   D-fructose-6-phosphate + ATP -> D-fructose-1,6-bisphosphate + ADP + H+  (cytosol)
   Genes: ACZ42700.1

2. cis-(homo)3aconitate hydrolase, EC 4.2.1.114
   cis-(homo)3aconitate + H2O <-> (-)threo-iso(homo)3citrate  (cytosol)
   Genes: ACZ43648.1 or ACZ43649.1

3. L-glutamate:coenzyme F420-0 ligase (GDP-forming), EC 6.3.2.31
   10-[(2S,3S,4R)-5-{[(1S)-1-carboxylatoethyl phosphonato]oxy}-2,3,4-trihydroxypentyl]-8-hydroxy- 2,4-dioxo-2H,3H,4H,10H-pyrimido[4,5-b]quinolin-3-ide + L-Glutamate + GTP -> Coenzyme F420-1 + Phosphate + GDP + H+  (cytosol)
   Genes: ACZ42762.1 or ACZ42768.1

4. L-glutamate:coenzyme F420-1 ligase (GDP-forming), EC 6.3.2.34
   L-Glutamate + GTP + Coenzyme F420-1 -> Coenzyme F420 + Phosphate + GDP + H+  (cytosol)
   Genes: ACZ42762.1 or ACZ42768.1

5. S-(hydroxymethyl)glutathione synthase, EC 4.4.1.22
   GSH + Formaldehyde <-> S-(Hydroxymethyl)glutathione  (cytosol)

Subsystem: Methane metabolism